A KEGG organism pathway
Organism: Sporosarcina jeotgali (Prokaryotes > Bacteria > Bacilli > Sporosarcina)
Derived from the reference map by orthology, which does not show that the pathway is active here.
Only part of this genome's gene assignments is listed here.

Reaction sequence 1 (genes listed for only part of it):
1) alpha-D-Glucose => alpha-D-Glucose 6-phosphate. Reaction R01786 or R02189 or R09085.
2) alpha-D-Glucose 6-phosphate <=> D-Fructose 6-phosphate (R13199, EC 5.3.1.9). Catalysed by glucose-6-phosphate isomerase: PGH26_13285.
3) D-Fructose 6-phosphate => D-Fructose 1,6-bisphosphate. ATP + D-Fructose 6-phosphate <=> ADP + D-Fructose 1,6-bisphosphate (R00756, EC 2.7.1.11). Catalysed by 6-phosphofructokinase 1: pfkA (PGH26_09735).
4) D-Fructose 1,6-bisphosphate <=> Glycerone phosphate + D-Glyceraldehyde 3-phosphate. Reaction R01068.
5) Glycerone phosphate <=> D-Glyceraldehyde 3-phosphate. D-Glyceraldehyde 3-phosphate <=> Glycerone phosphate (R01015, EC 5.3.1.1). Catalysed by triosephosphate isomerase (TIM): tpiA (PGH26_11285).
6) D-Glyceraldehyde 3-phosphate <=> 3-Phospho-D-glyceroyl phosphate. D-Glyceraldehyde 3-phosphate + Orthophosphate + NAD+ <=> 3-Phospho-D-glyceroyl phosphate + NADH + H+ (R01061, EC 1.2.1.12, 1.2.1.59). Catalysed by glyceraldehyde 3-phosphate dehydrogenase (phosphorylating): gap (PGH26_11295); glyceraldehyde-3-phosphate dehydrogenase (NAD(P)+) (phosphorylating): PGH26_09670. Alternatively: D-Glyceraldehyde 3-phosphate + Orthophosphate + NADP+ <=> 3-Phospho-D-glyceroyl phosphate + NADPH + H+ (R01063, EC 1.2.1.59). Catalysed by glyceraldehyde-3-phosphate dehydrogenase (NAD(P)+) (phosphorylating): PGH26_09670.
7) 3-Phospho-D-glyceroyl phosphate <=> 3-Phospho-D-glycerate. Reaction R01512.
8) 3-Phospho-D-glycerate <=> 2-Phospho-D-glycerate. 2-Phospho-D-glycerate <=> 3-Phospho-D-glycerate (R01518, EC 5.4.2.11, 5.4.2.12). Catalysed by 2,3-bisphosphoglycerate-dependent phosphoglycerate mutase: PGH26_06955; 2,3-bisphosphoglycerate-independent phosphoglycerate mutase: gpmI (PGH26_11280).
9) 2-Phospho-D-glycerate <=> Phosphoenolpyruvate. 2-Phospho-D-glycerate <=> Phosphoenolpyruvate + H2O (R00658, EC 4.2.1.11). Catalysed by enolase 1/2/3: eno (PGH26_11275).
10) Phosphoenolpyruvate => Pyruvate. ATP + Pyruvate <=> ADP + Phosphoenolpyruvate (R00200, EC 2.7.1.40). Catalysed by pyruvate kinase: pyk (PGH26_09730).

Reaction sequence 2:
1) D-Fructose 6-phosphate + D-Glyceraldehyde 3-phosphate <=> D-Erythrose 4-phosphate + D-Xylulose 5-phosphate (R01067, EC 2.2.1.1). Catalysed by transketolase: tkt (PGH26_05350).
2) D-Erythrose 4-phosphate + D-Fructose 6-phosphate <=> Sedoheptulose 7-phosphate + D-Glyceraldehyde 3-phosphate. Sedoheptulose 7-phosphate + D-Glyceraldehyde 3-phosphate <=> D-Erythrose 4-phosphate + D-Fructose 6-phosphate (R08575, EC 2.2.1.2). Catalysed by transaldolase: fsa (PGH26_01625).
3) Sedoheptulose 7-phosphate + D-Glyceraldehyde 3-phosphate <=> D-Ribose 5-phosphate + D-Xylulose 5-phosphate (R01641, EC 2.2.1.1). Catalysed by transketolase: tkt.
4) D-Xylulose 5-phosphate <=> D-Ribulose 5-phosphate. D-Ribulose 5-phosphate <=> D-Xylulose 5-phosphate (R01529, EC 5.1.3.1). Catalysed by ribulose-phosphate 3-epimerase: rpe (PGH26_04695).
5) D-Ribulose 5-phosphate <=> D-Ribose 5-phosphate. D-Ribose 5-phosphate <=> D-Ribulose 5-phosphate (R01056, EC 5.3.1.6). Catalysed by ribose 5-phosphate isomerase B: rpiB (PGH26_01690).

Reaction sequence 3:
1) 2-Oxoglutarate + Enzyme N6-(lipoyl)lysine => [Dihydrolipoyllysine-residue succinyltransferase] S-succinyldihydrolipoyllysine. 2-Oxoglutarate + Thiamin diphosphate <=> 3-Carboxy-1-hydroxypropyl-ThPP + CO2 (R00621, EC 1.2.4.2). Catalysed by 2-oxoglutarate dehydrogenase E1 component: PGH26_07915. Then: 3-Carboxy-1-hydroxypropyl-ThPP + Enzyme N6-(lipoyl)lysine <=> [Dihydrolipoyllysine-residue succinyltransferase] S-succinyldihydrolipoyllysine + Thiamin diphosphate (R03316, EC 1.2.4.2). Catalysed by 2-oxoglutarate dehydrogenase E1 component: PGH26_07915. Alternatively: 2-Oxoglutarate + Enzyme N6-(lipoyl)lysine <=> [Dihydrolipoyllysine-residue succinyltransferase] S-succinyldihydrolipoyllysine + CO2 (R01700, EC 1.2.4.2). Catalysed by 2-oxoglutarate dehydrogenase E1 component: PGH26_07915.
2) [Dihydrolipoyllysine-residue succinyltransferase] S-succinyldihydrolipoyllysine => Succinyl-CoA + Enzyme N6-(dihydrolipoyl)lysine. Succinyl-CoA + Enzyme N6-(dihydrolipoyl)lysine <=> CoA + [Dihydrolipoyllysine-residue succinyltransferase] S-succinyldihydrolipoyllysine (R02570, EC 2.3.1.61). Catalysed by 2-oxoglutarate dehydrogenase E2 component (dihydrolipoamide succinyltransferase): odhB (PGH26_07910).
3) Enzyme N6-(dihydrolipoyl)lysine => Enzyme N6-(lipoyl)lysine. Enzyme N6-(dihydrolipoyl)lysine + NAD+ <=> Enzyme N6-(lipoyl)lysine + NADH + H+ (R07618, EC 1.8.1.4). Catalysed by dihydrolipoyl dehydrogenase: lpdA (PGH26_04250), lpdA (PGH26_06590).
4) Succinyl-CoA <=> Succinate. ATP + Succinate + CoA <=> ADP + Orthophosphate + Succinyl-CoA (R00405, EC 6.2.1.5). Catalysed by succinyl-CoA synthetase alpha subunit: sucD (PGH26_04845); succinyl-CoA synthetase beta subunit: sucC (PGH26_04840).
5) Succinate <=> Fumarate. Quinone + Succinate <=> Hydroquinone + Fumarate (R02164, EC 1.3.5.1). Catalysed by succinate dehydrogenase flavoprotein subunit: sdhA (PGH26_09390); succinate dehydrogenase iron-sulfur subunit: sdhB (PGH26_09385).
6) Fumarate <=> (S)-Malate. (S)-Malate <=> Fumarate + H2O (R01082, EC 4.2.1.2). Catalysed by fumarate hydratase, class II: fumC (PGH26_14315).
7) (S)-Malate <=> Oxaloacetate. (S)-Malate + NAD+ <=> Oxaloacetate + NADH + H+ (R00342, EC 1.1.1.37). Catalysed by malate dehydrogenase: mdh (PGH26_09705).

Reaction sequence 4 (genes listed for only part of it):
1) D-Ribulose 5-phosphate + Formaldehyde <=> D-arabino-Hex-3-ulose 6-phosphate (R05338, EC 4.1.2.43). Catalysed by 3-hexulose-6-phosphate synthase: hxlA (PGH26_13275).
2) D-arabino-Hex-3-ulose 6-phosphate <=> D-Fructose 6-phosphate (R05339, EC 5.3.1.27). Catalysed by 6-phospho-3-hexuloisomerase: hxlB (PGH26_13270).
3) D-Fructose 6-phosphate => D-Fructose 1,6-bisphosphate. Reaction R00756 (pfkA), as in step 3 of reaction sequence 1.
4) D-Fructose 1,6-bisphosphate <=> D-Glyceraldehyde 3-phosphate. Reaction R01068.

Reaction sequence 5:
1) Oxaloacetate + Acetyl-CoA <=> Citrate. Citrate + CoA <=> Acetyl-CoA + H2O + Oxaloacetate (R00351, EC 2.3.3.5). Catalysed by 2-methylcitrate synthase: citZ (PGH26_09715).
2) Citrate => Isocitrate. Citrate <=> cis-Aconitate + H2O (R01325, EC 4.2.1.3). Catalysed by aconitate hydratase A / 2-methylisocitrate dehydratase: acnA (PGH26_07255). Then: Isocitrate <=> cis-Aconitate + H2O (R01900, EC 4.2.1.3). Catalysed by aconitate hydratase A / 2-methylisocitrate dehydratase: acnA. Alternatively: Citrate <=> Isocitrate (R01324, EC 4.2.1.3). Catalysed by aconitate hydratase A / 2-methylisocitrate dehydratase: acnA.
3) Isocitrate => 2-Oxoglutarate. Isocitrate + NADP+ <=> Oxalosuccinate + NADPH + H+ (R01899, EC 1.1.1.42). Catalysed by isocitrate dehydrogenase: icd (PGH26_09710). Then: Oxalosuccinate <=> 2-Oxoglutarate + CO2 (R00268, EC 1.1.1.42). Catalysed by isocitrate dehydrogenase: icd. Alternatively: Isocitrate + NADP+ <=> 2-Oxoglutarate + CO2 + NADPH + H+ (R00267, EC 1.1.1.42). Catalysed by isocitrate dehydrogenase: icd.

Reaction sequence 6:
1) L-Serine => O-Acetyl-L-serine. L-Serine + Acetyl-CoA <=> O-Acetyl-L-serine + CoA (R00586, EC 2.3.1.30). Catalysed by serine O-acetyltransferase: cysE (PGH26_14890).
2) O-Acetyl-L-serine + Hydrogen sulfide => L-Cysteine. O-Acetyl-L-serine + Hydrogen sulfide <=> L-Cysteine + Acetate (R00897, EC 2.5.1.47). Catalysed by cysteine synthase: cysK (PGH26_00435).

Reaction sequence 7 (genes listed for only part of it):
1) beta-D-Glucose 6-phosphate => D-Glucono-1,5-lactone 6-phosphate. beta-D-Glucose 6-phosphate + NADP+ <=> D-Glucono-1,5-lactone 6-phosphate + NADPH + H+ (R02736, EC 1.1.1.363, 1.1.1.49). Catalysed by glucose-6-phosphate 1-dehydrogenase: zwf (PGH26_13280). Alternatively: beta-D-Glucose 6-phosphate + NAD+ <=> D-Glucono-1,5-lactone 6-phosphate + NADH + H+ (R10907, EC 1.1.1.363). Catalysed by glucose-6-phosphate 1-dehydrogenase: zwf.
2) D-Glucono-1,5-lactone 6-phosphate => 6-Phospho-D-gluconate. Reaction R02035.
3) 6-Phospho-D-gluconate => D-Ribulose 5-phosphate. 6-Phospho-D-gluconate + NADP+ <=> D-Ribulose 5-phosphate + CO2 + NADPH + H+ (R01528, EC 1.1.1.44). Catalysed by 6-phosphogluconate dehydrogenase: gndA (PGH26_13290). Alternatively: 6-Phospho-D-gluconate + NAD+ <=> D-Ribulose 5-phosphate + CO2 + NADH + H+ (R10221, EC 1.1.1.343). Catalysed by 6-phosphogluconate dehydrogenase: gndA.
4) D-Ribulose 5-phosphate <=> D-Xylulose 5-phosphate. Reaction R01529 (rpe), as in step 4 of reaction sequence 2.
5) From the product of step 3: D-Ribulose 5-phosphate <=> D-Ribose 5-phosphate. Reaction R01056 (rpiB), as in step 5 of reaction sequence 2.
6) D-Ribose 5-phosphate + D-Xylulose 5-phosphate <=> Sedoheptulose 7-phosphate + D-Glyceraldehyde 3-phosphate. Reaction R01641 (tkt), as in step 3 of reaction sequence 2.
7) Sedoheptulose 7-phosphate + D-Glyceraldehyde 3-phosphate <=> D-Erythrose 4-phosphate + D-Fructose 6-phosphate. Reaction R08575 (fsa), as in step 2 of reaction sequence 2.
8) D-Erythrose 4-phosphate + D-Xylulose 5-phosphate <=> D-Fructose 6-phosphate + D-Glyceraldehyde 3-phosphate. Reaction R01067 (tkt), as in step 1 of reaction sequence 2.
9) D-Fructose 6-phosphate <=> alpha-D-Glucose 6-phosphate. Reaction R13199 (PGH26_13285), as in step 2 of reaction sequence 1.
10) alpha-D-Glucose 6-phosphate <=> beta-D-Glucose 6-phosphate (R02739, EC 5.3.1.9). Catalysed by glucose-6-phosphate isomerase: PGH26_13285.

Reaction sequence 8:
1) Glycine + Lipoylprotein <=> [Protein]-S8-aminomethyldihydrolipoyllysine + CO2 (R03425, EC 1.4.4.2). Catalysed by glycine cleavage system P protein (glycine dehydrogenase) subunit 1: gcvPA (PGH26_06415).
2) [Protein]-S8-aminomethyldihydrolipoyllysine + Tetrahydrofolate <=> Dihydrolipoylprotein + 5,10-Methylenetetrahydrofolate + Ammonia (R04125, EC 2.1.2.10). Catalysed by glycine cleavage system T protein (aminomethyltransferase): gcvT (PGH26_06410).
3) Dihydrolipoylprotein => Lipoylprotein. Dihydrolipoylprotein + NAD+ <=> Lipoylprotein + NADH + H+ (R03815, EC 1.8.1.4). Catalysed by dihydrolipoyl dehydrogenase: lpdA.
4) From the substrate of step 2: Glycine + Tetrahydrofolate => Ammonia + 5,10-Methylenetetrahydrofolate. Glycine + Tetrahydrofolate + NAD+ <=> 5,10-Methylenetetrahydrofolate + Ammonia + CO2 + NADH + H+ (R01221, EC 1.4.1.27). Catalysed by glycine cleavage system P protein (glycine dehydrogenase) subunit 1: gcvPA; dihydrolipoyl dehydrogenase: lpdA; glycine cleavage system T protein (aminomethyltransferase): gcvT; glycine cleavage system H protein: gcvH (PGH26_11160).

Further reactions:
* Acetyl-CoA => Malonyl-CoA. ATP + Acetyl-CoA + HCO3- <=> ADP + Orthophosphate + Malonyl-CoA (R00742, EC 6.4.1.2). Catalysed by acetyl-CoA carboxylase, biotin carboxylase subunit: accC (PGH26_06490); acetyl-CoA carboxylase carboxyl transferase subunit beta: accD (PGH26_09745).
* Propanoyl-CoA => (S)-Methylmalonyl-CoA. ATP + Propanoyl-CoA + HCO3- <=> ADP + Orthophosphate + (S)-Methylmalonyl-CoA (R01859, EC 6.4.1.3). Catalysed by propionyl-CoA carboxylase beta subunit: PGH26_06640.
* D-Fructose 1,6-bisphosphate => D-Fructose 6-phosphate. D-Fructose 1,6-bisphosphate + H2O <=> D-Fructose 6-phosphate + Orthophosphate (R00762, EC 3.1.3.11). Catalysed by fructose-1,6-bisphosphatase II: glpX (PGH26_01635).
* Pyruvate => Oxaloacetate. ATP + Pyruvate + HCO3- <=> ADP + Orthophosphate + Oxaloacetate (R00344, EC 6.4.1.1). Catalysed by pyruvate carboxylase: pyc (PGH26_04310).
* Acetate => Acetyl-CoA. ATP + Acetate + CoA <=> AMP + Diphosphate + Acetyl-CoA (R00235, EC 6.2.1.1). Catalysed by acetyl-CoA synthetase: acsA (PGH26_09875).
* 10-Formyltetrahydrofolate => 5,10-Methenyltetrahydrofolate. 5,10-Methenyltetrahydrofolate + H2O <=> 10-Formyltetrahydrofolate + H+ (R01655, EC 3.5.4.9). Catalysed by methylenetetrahydrofolate dehydrogenase (NADP+) / methenyltetrahydrofolate cyclohydrolase: folD (PGH26_06505).
* 5,10-Methenyltetrahydrofolate => 5,10-Methylenetetrahydrofolate. 5,10-Methylenetetrahydrofolate + NADP+ <=> 5,10-Methenyltetrahydrofolate + NADPH (R01220, EC 1.5.1.5). Catalysed by methylenetetrahydrofolate dehydrogenase (NADP+) / methenyltetrahydrofolate cyclohydrolase: folD.
* Oxaloacetate => Phosphoenolpyruvate. ATP + Oxaloacetate <=> ADP + Phosphoenolpyruvate + CO2 (R00341, EC 4.1.1.49). Catalysed by phosphoenolpyruvate carboxykinase (ATP): pckA (PGH26_10680).
* (Z)-But-2-ene-1,2,3-tricarboxylate <=> (2S,3R)-3-Hydroxybutane-1,2,3-tricarboxylate. (2S,3R)-3-Hydroxybutane-1,2,3-tricarboxylate <=> (Z)-But-2-ene-1,2,3-tricarboxylate + H2O (R04425, EC 4.2.1.99). Catalysed by aconitate hydratase A / 2-methylisocitrate dehydratase: acnA.
* Pyruvate => Acetyl-CoA. Pyruvate + CoA + NAD+ <=> Acetyl-CoA + CO2 + NADH + H+ (R00209, EC 1.2.1.104). Catalysed by pyruvate dehydrogenase E1 component subunit alpha: pdhA (PGH26_04235); pyruvate dehydrogenase E1 component subunit beta: PGH26_04240; dihydrolipoyl dehydrogenase: lpdA.
* 2-Oxoglutarate => Succinyl-CoA. 2-Oxoglutarate + CoA + NAD+ <=> Succinyl-CoA + CO2 + NADH + H+ (R08549, EC 1.2.1.105). Catalysed by 2-oxoglutarate dehydrogenase E1 component: PGH26_07915; dihydrolipoyl dehydrogenase: lpdA; 2-oxoglutarate dehydrogenase E2 component (dihydrolipoamide succinyltransferase): odhB.
* alpha-D-Glucose 6-phosphate <=> beta-D-Fructose 6-phosphate (R02740, EC 5.3.1.9). Catalysed by glucose-6-phosphate isomerase: PGH26_13285.
* L-Serine => Ammonia + Pyruvate. L-Serine <=> Pyruvate + Ammonia (R00220, EC 4.3.1.17, 4.3.1.19). Catalysed by L-serine dehydratase: sdaAB (PGH26_04725), sdaAA (PGH26_04730); threonine dehydratase: ilvA (PGH26_08055).
* Ammonia => Carbamoyl phosphate. ATP + Ammonia + HCO3- <=> ADP + Carbamoyl phosphate + H2O (R00150, EC 2.7.2.2). Catalysed by carbamate kinase: arcC (PGH26_15500).

The pathway described above: Carbon metabolism - Sporosarcina jeotgali
KEGG pathway sjt01200
Class: Pathway map

Modules complete in this genome:
* Cysteine biosynthesis, serine => cysteine (M00021)
* Formaldehyde assimilation, ribulose monophosphate pathway (M00345)
* Citrate cycle, first carbon oxidation, oxaloacetate => 2-oxoglutarate (M00010)
* Citrate cycle, second carbon oxidation, 2-oxoglutarate => oxaloacetate (M00011)
* Glycolysis, core module involving three-carbon compounds (M00002)
* Glycolysis (Embden-Meyerhof pathway), glucose => pyruvate (M00001)
* Pentose phosphate pathway, non-oxidative phase, fructose-6P => ribose-5P (M00007)
